bsubtilis (hollowjellyfish0405/GEM-Analysis-gapseq-AlphaGEM-Zebrafish): 4,5-dichlorocatechol degradation
Organism: an organism or community that the file does not name
3 reactions and 9 genes.

1. 3-oxoadipate:NAD+ oxidoreductase, EC 1.3.1.32
   H+ + NADH + Maleylacetate -> NAD + 3-Oxoadipate  (cytosol)
   Genes: sp_O06478_O06478 or sp_O34660_O34660 or sp_P39634_P39634 or sp_P42236_P42236 or sp_P42412_P42412 or sp_P71016_P71016 or sp_P94358_P94358 or sp_P94391_P94391 or sp_P94428_P94428

2. 3-oxoadipate:NADP+ oxidoreductase, EC 1.3.1.32
   H+ + NADPH + Maleylacetate -> NADP + 3-Oxoadipate  (cytosol)
   Genes: sp_O06478_O06478 or sp_O34660_O34660 or sp_P39634_P39634 or sp_P42236_P42236 or sp_P42412_P42412 or sp_P71016_P71016 or sp_P94358_P94358 or sp_P94391_P94391 or sp_P94428_P94428

3. maleylacetate reductase, EC 1.3.1.32
   H+ + NADH + 5-Methylmaleylacetate -> NAD + 2-Methyl-3-oxoadipate  (cytosol)
   Genes: sp_O06478_O06478 or sp_O34660_O34660 or sp_P39634_P39634 or sp_P42236_P42236 or sp_P42412_P42412 or sp_P71016_P71016 or sp_P94358_P94358 or sp_P94391_P94391 or sp_P94428_P94428

Genes: sp_O06478_O06478, sp_O34660_O34660, sp_P39634_P39634, sp_P42236_P42236, sp_P42412_P42412, sp_P71016_P71016, sp_P94358_P94358, sp_P94391_P94391, sp_P94428_P94428